Ubiquinone and other terpenoid-quinone biosynthesis in Eggerthella sp. YY7918
Subsystem of KBase model GCF_000270285.1, a genome-scale metabolic model of Eggerthella sp. YY7918. It holds 15 reactions and 7 genes.
The model file names no subsystems; reactions are grouped by the subsystem or pathway that their identifiers have in BiGG, VMH, KEGG or MetaCyc, so a group may be only a fragment of its pathway.

1. rxn03397_c0, EC 2.1.1.201
   S-Adenosyl-L-methionine + 2-Octaprenyl-6-methoxy-1,4-benzoquinone -> S-Adenosyl-homocysteine + H+ + 2-Octaprenyl-3-methyl-6-methoxy-1,4-benzoquinone  (cytosol)
   Genes: EGYY_RS11850

2. 2-Octaprenyl-3-methyl-6-methoxy-1,4-benzoquinone ,NADPH2:oxygen oxidoreductase (rxn04139_c0), EC 1.14.13.-
   NADPH + O2 + H+ + 2-Octaprenyl-3-methyl-6-methoxy-1,4-benzoquinone -> H2O + NADP + 2-Octaprenyl-3-methyl-5-hydroxy-6-methoxy-1,4-benzoquinone  (cytosol)

3. 3-demethylubiquinone-9 3-o-methyltransferase (rxn11946_c0), EC 2.1.1.64
   S-Adenosyl-L-methionine + 2-Octaprenyl-3-methyl-5-hydroxy-6-methoxy-1,4-benzoquinone -> S-Adenosyl-homocysteine + H+ + Ubiquinone-8  (cytosol)

4. L-Tyrosine:2-oxoglutarate aminotransferase (rxn00527_c0), EC 2.6.1.1, 2.6.1.5, 2.6.1.57
   2-Oxoglutarate + L-Tyrosine <-> L-Glutamate + p-hydroxyphenylpyruvate  (cytosol)
   Genes: EGYY_RS01075 or EGYY_RS01075 or EGYY_RS09055

5. rxn04674 (rxn04674_c0), EC 2.1.1.163
   S-Adenosyl-L-methionine + Demethylphylloquinone -> S-Adenosyl-homocysteine + H+ + Vitamin K1  (cytosol)
   Genes: EGYY_RS11850

6. all-trans-octaprenyl-diphosphate:4-hydroxybenzoate 3-octaprenyltransferase (rxn03893_c0), EC 2.5.1.-, 2.5.1.39
   4-Hydroxybenzoate + Farnesylfarnesylgeraniol -> PPi + H+ + 3-Octaprenyl-4-hydroxybenzoate  (cytosol)

7. 3-octaprenyl-4-hydroxybenzoate carboxy-lyase (rxn03393_c0), EC 4.1.1.-
   H+ + 3-Octaprenyl-4-hydroxybenzoate -> CO2 + 2-Octaprenylphenol  (cytosol)

8. Chorismate hydroxymutase (rxn01258_c0), EC 5.4.4.2, 5.4.99.6
   Chorismate -> Isochorismate  (cytosol)

9. 2-succinyl-5-enolpyruvyl-6-hydroxy-3-cyclohexene-1-carboxylate synthase (rxn11702_c0), EC 2.2.1.9
   2-Oxoglutarate + H+ + Isochorismate -> CO2 + 2-Succinyl-5-enolpyruvyl-6-hydroxy-3-cyclohexene-1-carboxylate  (cytosol)
   Genes: EGYY_RS11890

10. 2-succinyl-6-hydroxy-2,4-cyclohexadiene-1-carboxylate synthase (rxn11703_c0), EC 4.2.99.20
   2-Succinyl-5-enolpyruvyl-6-hydroxy-3-cyclohexene-1-carboxylate -> Pyruvate + SHCHC  (cytosol)
   Genes: EGYY_RS11885

11. (1R,6R)-6-hydroxy-2-succinylcyclohexa-2,4-diene-1-carboxylate hydrolyase (2-succinylbenzoate-forming) (rxn02832_c0), EC 4.2.1.113
   SHCHC -> H2O + Succinylbenzoate  (cytosol)

12. O-Succinylbenzoate:CoA ligase (AMP-forming) (rxn02831_c0), EC 6.2.1.26
   ATP + CoA + Succinylbenzoate -> PPi + AMP + H+ + Succinylbenzoyl-CoA  (cytosol)
   Genes: EGYY_RS11870

13. O-Succinylbenzoyl-CoA 1,4-dihydroxy-2-naphthoate-lyase (rxn02898_c0), EC 4.1.3.36
   Succinylbenzoyl-CoA -> CoA + 1-4-Dihydroxy-2-naphthoate  (cytosol)
   Genes: EGYY_RS11875

14. 4-(2-carboxyphenyl)-4-oxobutanoyl-CoA dehydratase (cyclizing) (rxn05024_c0), EC 4.1.3.36
   H+ + Succinylbenzoyl-CoA -> H2O + 1,4-Dihydroxy-2-naphthoyl-CoA  (cytosol)
   Genes: EGYY_RS11875

15. S-adenosyl-L-methionine:3-(all-trans-octaprenyl)benzene-1,2-diol 2-O-methyltransferase (rxn03395_c0), EC 2.1.1.222
   S-Adenosyl-L-methionine + 2-Octaprenyl-6-hydroxyphenol -> S-Adenosyl-homocysteine + H+ + 2-Octaprenyl-6-methoxyphenol  (cytosol)